One subsystem of SRR9220317.asm1 (Gibbons-Lab/2021_microbiome_course_data), a genome-scale metabolic model of an organism or community that the file does not name: 14 reactions and 13 genes.
The model file names no subsystems; reactions are grouped by the subsystem or pathway that their identifiers have in BiGG, VMH, KEGG or MetaCyc, so a group may be only a fragment of its pathway.

reaction | equation | compartment | EC | gene rule | PMID
Adenylate kinase (Inorganic triphosphate) | AMP + Inorganic triphosphate ⇌ ADP + Diphosphate | cytosol | 2.7.4.3 | k141_23_403 | -
Adenylate kinase (Inorganic triphosphate) | AMP + Inorganic triphosphate ⇌ ADP + Diphosphate | cytosol | - | k141_23_403 | -
NCAIR synthetase and NCAIR mutase | 5-amino-1-(5-phospho-D-ribosyl)imidazole + ATP + Bicarbonate → 5-amino-1-(5-phospho-D-ribosyl)imidazole-4-carboxylate + ADP + H+ + Phosphate | cytosol | - | k141_17_192 and k141_17_193 | -
Aspartate carbamoyltransferase | L-Aspartate + Carbamoyl phosphate → N-Carbamoyl-L-aspartate + H+ + Phosphate | cytosol | - | k141_7_91 | -
ATP pyridoxal 5'-phosphotransferase | ATP + Pyridoxamine → ADP + Pyridoxamine 5'-phosphate + H+ | cytosol | - | k141_8_82 | -
DTTP cytidine 5'-phosphotransferase | Cytidine + DTTP ⇌ CMP + DTDP + H+ | cytosol | - | - | -
NAD kinase dTTP | DTTP + NAD+ ⇌ DTDP + NADP+ + H+ | cytosol | - | k141_7_262 | -
CTP synthase  NH3 | ATP + Ammonium + UTP → ADP + CTP + 2 H+ + Phosphate | cytosol | 6.3.4.2 | k141_7_33 | -
Dihydoorotic acid dehydrogenase NAD | (S)-Dihydroorotate + NAD+ → H+ + NADH + Orotate | cytosol | - | k141_7_96 | -
Deoxyribokinase | ATP + Deoxyribose → 2-Deoxy-D-ribose 5-phosphate + ADP + H+ | cytosol | - | k141_12_30 | -
Glutamyl-tRNA synthetase | ATP + L-Glutamate + TRNA (Glu) → AMP + L-Glutamyl-tRNA(Glu) + Diphosphate | cytosol | - | k141_23_238 | -
5-Methylcytosine aminohydrolase | 5-Methylcytosine + H2O + H+ → Ammonium + Thymine | cytosol | 3.5.4.1 | k141_17_126 or k141_18_8 | -
Purine-nucleoside phosphorylase (Deoxyguanosine) | Deoxyguanosine + Phosphate ⇌ 2-Deoxy-D-ribose 1-phosphate + Guanine | cytosol | - | - | -
ITP cytidine 5'-phosphotransferase | Cytidine + ITP → CMP + IDP + H+ | cytosol | - | k141_7_199 | -

Subsystem: Nucleotide Metabolism